# Cardiolipin Biosynthesis CL(18:1(11Z)/18:1(11Z)/18:1(11Z)/18:1(9Z)) (SMP0078738, PW079754)

Organism: Bos taurus
Category: Metabolic
Propagated by homology from PW029417

## Summary
Cardiolipin (CL) is an important component of the inner mitochondrial membrane where it constitutes about 20% of the total lipid composition. It is essential for the optimal function of numerous enzymes that are involved in mitochondrial energy metabolism. (Wikipedia) Cardiolipin biosynthesis occurs mainly in the mitochondria, but there also exists an alternative synthesis route for CDP-diacylglycerol that takes place in the endoplasmic reticulum. This second route may supplement this pathway. All membrane-localized enzymes are coloured dark green in the image. First, dihydroxyacetone phosphate (or glycerone phosphate) from glycolysis is used by the cytosolic enzyme glycerol-3-phosphate dehydrogenase [NAD(+)] to synthesize sn-glycerol 3-phosphate. Second, the mitochondrial outer membrane enzyme glycerol-3-phosphate acyltransferase esterifies an acyl-group to the sn-1 position of sn-glycerol 3-phosphate to form 1-acyl-sn-glycerol 3-phosphate (lysophosphatidic acid or LPA). Third, the enzyme 1-acyl-sn-glycerol-3-phosphate acyltransferase converts LPA into phosphatidic acid (PA or 1,2-diacyl-sn-glycerol 3-phosphate) by esterifying an acyl-group to the sn-2 position of the glycerol backbone. PA is then transferred to the inner mitochondrial membrane to continue cardiolipin synthesis. Fourth, magnesium-dependent phosphatidate cytidylyltransferase catalyzes the conversion of PA into CDP-diacylglycerol. Fifth, CDP-diacylglycerol--glycerol-3-phosphate 3-phosphatidyltransferase synthesizes phosphatidylglycerophosphate (PGP). Sixth, phosphatidylglycerophosphatase and protein-tyrosine phosphatase dephosphorylates PGP to form phosphatidylglycerol (PG). Last, cardiolipin synthase catalyzes the synthesis of cardiolipin by transferring a phosphatidyl group from a second CDP-diacylglycerol to PG. It requires a divalent metal cation cofactor.

## Reactions and transport
1. NADH + Dihydroxyacetone phosphate + Hydrogen Ion => NAD + Glycerol 3-phosphate; catalyst: Glycerol-3-phosphate dehydrogenase [NAD(+)], cytoplasmic (GPD1)
2. Glycerol 3-phosphate + cis-Vaccenoyl-CoA => Coenzyme A + LPA(18:1(11Z)/0:0); catalyst: Dihydroxyacetone phosphate acyltransferase (GNPAT)
3. LPA(18:1(11Z)/0:0) + cis-Vaccenoyl-CoA => Coenzyme A + PA(18:1(11Z)/18:1(11Z)); catalyst: 1-acyl-sn-glycerol-3-phosphate acyltransferase delta (AGPAT4)
4. Transport: PA(18:1(11Z)/18:1(11Z)) [Mitochondrial Outer Membrane] => PA(18:1(11Z)/18:1(11Z)) [Mitochondrial Inner Membrane]
5. Cytidine triphosphate + PA(18:1(11Z)/18:1(11Z)) => Pyrophosphate + CDP-DG(18:1(11Z)/18:1(11Z)); catalyst: Phosphatidate cytidylyltransferase 2 (CDS2); EC 2.7.7.41
6. CDP-DG(18:1(11Z)/18:1(11Z)) + Glycerol 3-phosphate => Cytidine monophosphate + PGP(18:1(11Z)/18:1(11Z)); catalyst: CDP-diacylglycerol--glycerol-3-phosphate 3-phosphatidyltransferase, mitochondrial (PGS1); EC 2.7.8.5
7. Water + PGP(18:1(11Z)/18:1(11Z)) => Phosphate + PG(18:1(11Z)/18:1(11Z)); catalyst: Protein tyrosine phosphatase, mitochondrial 1 (PTPMT1)
8. CDP-DG(18:1(11Z)/18:1(9Z)) + PG(18:1(11Z)/18:1(11Z)) => Cytidine monophosphate + CL(18:1(11Z)/18:1(11Z)/18:1(11Z)/18:1(9Z)); catalyst: CRLS1 protein (CRLS1)

## Linked pathways
Glycolysis via Dihydroxyacetone phosphate

## Proteins
Glycerol-3-phosphate dehydrogenase [NAD(+)], cytoplasmic (GPD1, Q5EA88); Phosphatidate cytidylyltransferase 2 (CDS2, A0JNC1); Dihydroxyacetone phosphate acyltransferase (GNPAT, A4IF87); CDP-diacylglycerol--glycerol-3-phosphate 3-phosphatidyltransferase, mitochondrial (PGS1, Q2KJ28); CRLS1 protein (CRLS1, A5PJS7); Protein tyrosine phosphatase, mitochondrial 1 (PTPMT1, Q2NKZ7); 1-acyl-sn-glycerol-3-phosphate acyltransferase delta (AGPAT4, Q5E9R2)

## Metabolites
CDP-DG(18:1(11Z)/18:1(11Z)); CDP-DG(18:1(11Z)/18:1(9Z)); CL(18:1(11Z)/18:1(11Z)/18:1(11Z)/18:1(9Z)); Coenzyme A; Cytidine monophosphate; Cytidine triphosphate; Dihydroxyacetone phosphate; Glycerol 3-phosphate; Hydrogen Ion; LPA(18:1(11Z)/0:0); NAD; NADH; PA(18:1(11Z)/18:1(11Z)); PG(18:1(11Z)/18:1(11Z)); PGP(18:1(11Z)/18:1(11Z)); Phosphate; Pyrophosphate; Water; cis-Vaccenoyl-CoA

## References
PMID 22409430